Riboflavin metabolism in Parabacteroides distasonis (strain ATCC 8503 / DSM 20701 / NCTC 11152)
Subsystem of Path2Models BMID000000140276, a genome-scale metabolic model of Parabacteroides distasonis (strain ATCC 8503 / DSM 20701 / NCTC 11152). It holds 11 reactions and 11 genes.
The model assigns no subsystems; reactions are grouped by the KEGG pathway of their KEGG reaction, so a group may be only a fragment of its pathway. Arrows are two-way because the pipeline did not curate directions.

1. ATP:FMN adenylyltransferase (MNXR55426_i), EC 2.7.7.2
   H(+) + ATP + flavin mononucleotide ⇌ diphosphate(3-) + FAD  (intracellular)
   Genes: BDI_3100 or MetaCyc_GCNH_3094_MONOMER

2. GTP 7,8-8,9-dihydrolase (diphosphate-forming) (MNXR2835_i), EC 3.5.4.25
   3 H2O + GTP ⇌ 2 H(+) + diphosphate(3-) + formate + 2,5-diamino-4-hydroxy-6-(5-phosphonatoribosylamino)pyrimidine(3-)  (intracellular)
   Genes: BDI_3492 or MetaCyc_GCNH_3486_MONOMER

3. 2,5-Diamino-6-hydroxy-4-(5-phosphoribosylamino)-pyrimidine 2-aminohydrolase (MNXR1583_i), EC 3.5.4.26
   H(+) + H2O + 2,5-diamino-4-hydroxy-6-(5-phosphonatoribosylamino)pyrimidine(3-) ⇌ NH4(+) + 5-amino-6-(5-phospho-D-ribosylamino)uracil  (intracellular)
   Genes: BDI_3695 or MetaCyc_GCNH_3689_MONOMER

4. 5-amino-6-(5-phosphoribitylamino)uracil:NADP+ 1'-oxidoreductase (MNXR745_i), EC 1.1.1.193
   H(+) + 5-amino-6-(5-phospho-D-ribosylamino)uracil + NADPH ⇌ 5-amino-6-(5-phospho-D-ribitylamino)uracil + NADP(+)  (intracellular)
   Genes: BDI_3695 or MetaCyc_GCNH_3689_MONOMER

5. R07280 (MNXR4352_i), EC 3.1.3.-
   5-amino-6-(D-ribitylamino)uracil + phosphate ⇌ 5-amino-6-(5-phospho-D-ribitylamino)uracil + H2O  (intracellular)

6. D-ribulose 5-phosphate formate-lyase (L-3,4-dihydroxybutan-2-one 4-phosphate-forming) (MNXR55201_i), EC 4.1.99.12
   H(+) + 1-deoxy-L-glycero-tetrulose 4-phosphate + formate ⇌ D-ribulose 5-phosphate(2-)  (intracellular)
   Genes: BDI_3492 or MetaCyc_GCNH_3486_MONOMER

7. ATP:riboflavin 5'-phosphotransferase (MNXR55877_i), EC 2.7.1.26
   H(+) + flavin mononucleotide + ADP ⇌ riboflavin + ATP  (intracellular)
   Genes: BDI_3100 or MetaCyc_GCNH_3094_MONOMER

8. 6,7-Dimethyl-8-(1-D-ribityl)lumazine:6,7-dimethyl-8-(1-D-ribityl)lumazine 2,3-butanediyltransferase (MNXR4584_i), EC 2.5.1.9
   H(+) + riboflavin + 5-amino-6-(D-ribitylamino)uracil ⇌ H(+) + 2 6,7-dimethyl-8-(1-D-ribityl)lumazine  (intracellular)
   Genes: BDI_0352 or MetaCyc_GCNH_352_MONOMER

9. 5-amino-6-(D-ribitylamino)uracil butanedionetransferase (MNXR55878_i), EC 2.5.1.78, 2.5.1.9
   H(+) + 6,7-dimethyl-8-(1-D-ribityl)lumazine + 2 H2O + phosphate ⇌ H(+) + 1-deoxy-L-glycero-tetrulose 4-phosphate + 5-amino-6-(D-ribitylamino)uracil  (intracellular)
   Genes: BDI_0200 or MetaCyc_GCNH_200_MONOMER

10. CTP:riboflavin 5'-phosphotransferase (MNXR57281_i), EC 2.7.1.161
   H(+) + CDP + flavin mononucleotide ⇌ riboflavin + CTP(3-)  (intracellular)
   Genes: BDI_3100

11. FMNH2:NAD+ oxidoreductase (MNXR55427_i), EC 1.5.1.-, 1.5.1.29, 1.5.1.39, 1.5.1.41, 1.5.1.42
   2 H(+) + NADH(2-) + flavin mononucleotide ⇌ FMNH2 + NAD(+)  (intracellular)
   Genes: MetaCyc_GCNH_335_MONOMER

Genes: BDI_3492, MetaCyc_GCNH_3486_MONOMER, BDI_3100, MetaCyc_GCNH_3094_MONOMER, BDI_3695, MetaCyc_GCNH_3689_MONOMER, BDI_0200, MetaCyc_GCNH_200_MONOMER, BDI_0352, MetaCyc_GCNH_352_MONOMER, MetaCyc_GCNH_335_MONOMER